One subsystem of Path2Models BMID000000140581, a genome-scale metabolic model of Rhodopseudomonas palustris (strain BisB18): 13 reactions and 17 genes.
The model assigns no subsystems; reactions are grouped by the KEGG pathway of their KEGG reaction, so a group may be only a fragment of its pathway. Arrows are two-way because the pipeline did not curate directions.

reaction | equation | compartment | EC | gene rule | PMID
D-fructose-1,6-bisphosphate D-glyceraldehyde-3-phosphate-lyase (glycerone-phosphate-forming) | D-fructofuranose 1,6-bisphosphate(4-) ⇌ D-glyceraldehyde 3-phosphate + glycerone phosphate | intracellular | 4.1.2.13 | RPC_2896 or RPC_4773 or MetaCyc_GH3E_2933_MONOMER or MetaCyc_GH3E_4844_MONOMER | -
D-glyceraldehyde-3-phosphate aldose-ketose-isomerase | glycerone phosphate ⇌ D-glyceraldehyde 3-phosphate | intracellular | 5.3.1.1 | RPC_2471 or MetaCyc_GH3E_2500_MONOMER | -
D-Fructose 1-phosphate D-glyceraldehyde-3-phosphate-lyase | D-glyceraldehyde + glycerone phosphate ⇌ D-fructofuranose 1-phosphate(2-) | intracellular | 4.1.2.13 | RPC_2896 or RPC_4773 or MetaCyc_GH3E_2933_MONOMER or MetaCyc_GH3E_4844_MONOMER | -
ATP:D-fructose-6-phosphate 1-phosphotransferase | H(+) + D-fructofuranose 1,6-bisphosphate(4-) + ADP ⇌ ATP + beta-D-fructofuranose 6-phosphate(2-) | intracellular | 2.7.1.11 | RPC_0700 or RPC_2815 or RPC_2899 or MetaCyc_GH3E_710_MONOMER | -
D-Fructose-1,6-bisphosphate 1-phosphohydrolase | H2O + D-fructofuranose 1,6-bisphosphate(4-) ⇌ beta-D-fructofuranose 6-phosphate(2-) + phosphate | intracellular | 3.1.3.11 | RPC_2815 or RPC_2899 or RPC_0700 or MetaCyc_GH3E_2851_MONOMER or MetaCyc_GH3E_2936_MONOMER | -
D-mannose-6-phosphate aldose-ketose-isomerase | beta-D-fructofuranose 6-phosphate(2-) ⇌ D-mannopyranose 6-phosphate(2-) | intracellular | 5.3.1.8 | RPC_4235 or RPC_4240 | -
Protein-N(pai)-phosphohistidine:sugar N(pai)-phosphotransferase | 2 H(+) + D-mannopyranose 6-phosphate(2-) + Protein histidine ⇌ D-mannopyranose + Protein N(pi)-phospho-L-histidine | intracellular | 2.7.1.69 | RPC_0594 | -
ATP:D-mannose 6-phosphotransferase | H(+) + D-mannopyranose 6-phosphate(2-) + ADP ⇌ D-mannopyranose + ATP | intracellular | 2.7.1.1, 2.7.1.7 | RPC_0594 | -
D-mannose 6-phosphate 1,6-phosphomutase | alpha-D-mannose 1-phosphate(2-) ⇌ D-mannopyranose 6-phosphate(2-) | intracellular | 5.4.2.8 | RPC_4239 | -
diphosphate:D-fructose-6-phosphate 1-phosphotransferase | H(+) + D-fructofuranose 1,6-bisphosphate(4-) + phosphate ⇌ diphosphate(3-) + beta-D-fructofuranose 6-phosphate(2-) | intracellular | 2.7.1.90 | RPC_0700 or RPC_2815 or RPC_2899 | -
GTP:alpha-D-mannose-1-phosphate guanylyltransferase | H(+) + GTP + alpha-D-mannose 1-phosphate(2-) ⇌ diphosphate(3-) + GDP-alpha-D-mannose | intracellular | 2.7.7.13 | RPC_4235 | -
GDP:D-mannose-1-phosphate guanylyltransferase | H(+) + GDP-alpha-D-mannose + phosphate ⇌ H(+) + GDP(2-) + alpha-D-mannose 1-phosphate(2-) | intracellular | 2.7.7.22 | RPC_4235 or MetaCyc_GH3E_4292_MONOMER | -
R02438 | L-rhamnofuranose ⇌ L-rhamnopyranose | intracellular | - | - | -

Subsystem: Fructose and mannose metabolism